One subsystem of EMBL GEMs Faecalicoccus pleomorphus DSM 20574, a genome-scale metabolic model of Faecalicoccus pleomorphus DSM 20574: 16 reactions and 1 gene.
The model file names no subsystems; reactions are grouped by the subsystem or pathway that their identifiers have in BiGG, VMH, KEGG or MetaCyc, so a group may be only a fragment of its pathway.

- D-Arabinose 5-phosphate + H2O + Phosphoenolpyruvate => 3-Deoxy-D-manno-octulosonate 8-phosphate + Phosphate in the cytosol. 3-deoxy -D-manno-octulosonic -acid 8-phosphate synthase (EC 2.5.1.55), no gene assigned.
- H2O + 3-Deoxy-D-manno-octulosonate 8-phosphate => 3-Deoxy-D-manno-2-octulosonate + Phosphate in the cytosol. 3-deoxy-manno-octulosonate-8-phosphatase (EC 3.1.3.45), no gene assigned.
- CTP + 3-Deoxy-D-manno-2-octulosonate => CMP-3-deoxy-D-manno-octulosonate + Diphosphate in the cytosol. 3-deoxy-manno-octulosonate cytidylyltransferase (EC 2.7.7.38), no gene assigned.
- CMP-3-deoxy-D-manno-octulosonate + 2,3,2'3'-Tetrakis(beta-hydroxymyristoyl)-D-glucosaminyl-1,6-beta-D-glucosamine 1,4'-bisphosphate => CMP + H+ + KDO-lipid IV(A) in the cytosol. 3-deoxy-D-manno-octulosonic acid transferase (EC 2.4.99.12), no gene assigned.
- CMP-3-deoxy-D-manno-octulosonate + KDO-lipid IV(A) => CMP + H+ + KDO(2)-lipid IV(A) in the cytosol. 3-deoxy-D-manno-octulosonic acid transferase (EC 2.4.99.13), no gene assigned.
- Dodecanoyl-ACP (n-C12:0ACP) + KDO(2)-lipid IV(A) => Acyl carrier protein + KDO(2)-lipid IV(A) with laurate in the cytosol. Endotoxin Synthesis (lauroyl transferase) (EC 2.3.1.241), no gene assigned.
- (R)-3-Hydroxytetradecanoyl-[acyl-carrier protein] + UDP-N-acetyl-D-glucosamine <=> Acyl carrier protein + UDP-3-O-(3-hydroxytetradecanoyl)-N-acetylglucosamine in the cytosol. UDP-N-acetylglucosamine acyltransferase (EC 2.3.1.129), no gene assigned.
- H2O + UDP-3-O-(3-hydroxytetradecanoyl)-N-acetylglucosamine => Acetate + UDP-3-O-(3-hydroxytetradecanoyl)-D-glucosamine in the cytosol. UDP-3-O-acetylglucosamine deacetylase (EC 3.5.1.108), no gene assigned.
- (R)-3-Hydroxytetradecanoyl-[acyl-carrier protein] + UDP-3-O-(3-hydroxytetradecanoyl)-D-glucosamine => Acyl carrier protein + H+ + UDP-2,3-bis(3-hydroxytetradecanoyl)glucosamine in the cytosol. UDP-3-O-(3-hydroxymyristoyl)glucosamine acyltransferase (EC 2.3.1.191), no gene assigned.
- 2,3-Bis(3-hydroxytetradecanoyl)-beta-D-glucosaminyl 1-phosphate + UDP-2,3-bis(3-hydroxytetradecanoyl)glucosamine => H+ + Lipid A Disaccharide + UDP in the cytosol. Lipid A disaccaride synthase (EC 2.4.1.182), no gene assigned.
- ATP + Lipid A Disaccharide => ADP + H+ + 2,3,2'3'-Tetrakis(beta-hydroxymyristoyl)-D-glucosaminyl-1,6-beta-D-glucosamine 1,4'-bisphosphate in the cytosol. Tetraacyldisaccharide 4'kinase (EC 2.7.1.130), no gene assigned.
- H2O + UDP-2,3-bis(3-hydroxytetradecanoyl)glucosamine => 2 H+ + 2,3-Bis(3-hydroxytetradecanoyl)-beta-D-glucosaminyl 1-phosphate + UMP in the cytosol. UDP-sugar hydrolase (EC 3.6.1.54), no gene assigned.
- KDO(2)-lipid IV(A) with laurate + Myristoyl-ACP (n-C14:0ACP) => Acyl carrier protein + KDO(2)-lipid (A) in the cytosol. Endotoxin Synthesis (myristoyl transferase) (EC 2.3.1.243), no gene assigned.
- ATP [cytosol] + H2O [cytosol] + KDO(2)-lipid (A) [cytosol] => ADP [cytosol] + H+ [cytosol] + Phosphate [cytosol] + KDO(2)-lipid (A) [periplasm]. Lipid A transport via ABC system (periplasm), encoded by DYD58_RS04150 [WP_027969070_1].
- KDO(2)-lipid (A) + Phosphatidylethanolamine (dihexadec-9enoyl, n-C16:1) => 1,2-Diacyl-sn-glycerol (dihexadec-9-enoyl, n-C16:1) + Phosphoethanolamine KDO(2)-lipid (A) in the periplasm. Phosphoethanolamine transferase (c-C16:1), no gene assigned.
- Phosphoethanolamine KDO(2)-lipid (A) [periplasm] => Phosphoethanolamine KDO(2)-lipid (A) [extracellular space]. Phosphoethanolamine lipid A transport via vector (periplasm to extracellular), no gene assigned.

Subsystem: Lipopolysaccharide Biosynthesis / Recycling